# Peptidoglycan biosynthesis - Bacillus cereus G9842
KEGG pathway bcg00550
Organism: Bacillus cereus G9842 (Prokaryotes > Bacteria > Bacilli > Bacillus)
Projected from a reference pathway through KEGG orthologs, so not all of it need apply to this organism.
Class: Metabolism > Glycan biosynthesis and metabolism

[Reactions]
* UDP-N-acetyl-alpha-D-glucosamine => UDP-N-acetyl-3-(1-carboxyvinyl)-D-glucosamine. Phosphoenolpyruvate + UDP-N-acetyl-alpha-D-glucosamine <=> UDP-N-acetyl-3-(1-carboxyvinyl)-D-glucosamine + Orthophosphate (R00660, EC 2.5.1.7). Catalysed by UDP-N-acetylglucosamine 1-carboxyvinyltransferase: murA1 (BCG9842_B5542), murA2 (BCG9842_B5495).
* UDP-N-acetyl-3-(1-carboxyvinyl)-D-glucosamine => UDP-N-acetylmuramate. UDP-N-acetylmuramate + NAD+ <=> UDP-N-acetyl-3-(1-carboxyvinyl)-D-glucosamine + NADH + H+ (R03191, EC 1.3.1.98). Catalysed by UDP-N-acetylmuramate dehydrogenase: murB1 (BCG9842_B1231), murB2 (BCG9842_B0032).
* UDP-N-acetylmuramate => UDP-N-acetylmuramoyl-L-alanine. ATP + UDP-N-acetylmuramate + L-Alanine <=> ADP + Orthophosphate + UDP-N-acetylmuramoyl-L-alanine (R03193, EC 6.3.2.8). Catalysed by UDP-N-acetylmuramate--alanine ligase: murC (BCG9842_B0437).
* UDP-N-acetylmuramoyl-L-alanine => UDP-N-acetylmuramoyl-L-alanyl-D-glutamate. ATP + UDP-N-acetylmuramoyl-L-alanine + D-Glutamate <=> ADP + Orthophosphate + UDP-N-acetylmuramoyl-L-alanyl-D-glutamate (R02783, EC 6.3.2.9). Catalysed by UDP-N-acetylmuramoylalanine--D-glutamate ligase: murD (BCG9842_B1228).
* UDP-N-acetylmuramoyl-L-alanyl-gamma-D-glutamyl-L-lysine + D-Alanyl-D-alanine => UDPMurNAc(oyl-L-Ala-D-gamma-Glu-L-Lys-D-Ala-D-Ala). ATP + UDP-N-acetylmuramoyl-L-alanyl-gamma-D-glutamyl-L-lysine + D-Alanyl-D-alanine <=> ADP + Orthophosphate + UDPMurNAc(oyl-L-Ala-D-gamma-Glu-L-Lys-D-Ala-D-Ala) (R04573, EC 6.3.2.10). Catalysed by UDP-N-acetylmuramoyl-tripeptide--D-alanyl-D-alanine ligase: murF (BCG9842_B5064).
* UDPMurNAc(oyl-L-Ala-D-gamma-Glu-L-Lys-D-Ala-D-Ala) + di-trans,poly-cis-Undecaprenyl phosphate => MurAc(oyl-L-Ala-D-gamma-Glu-L-Lys-D-Ala-D-Ala)-diphospho-undecaprenol. UDPMurNAc(oyl-L-Ala-D-gamma-Glu-L-Lys-D-Ala-D-Ala) + di-trans,poly-cis-Undecaprenyl phosphate <=> UMP + MurAc(oyl-L-Ala-D-gamma-Glu-L-Lys-D-Ala-D-Ala)-diphospho-undecaprenol (R05629, EC 2.7.8.13). Catalysed by phospho-N-acetylmuramoyl-pentapeptide-transferase: mraY (BCG9842_B1227).
* MurAc(oyl-L-Ala-D-gamma-Glu-L-Lys-D-Ala-D-Ala)-diphospho-undecaprenol => Undecaprenyl-diphospho-N-acetylmuramoyl-(N-acetylglucosamine)-L-alanyl-gamma-D-glutamyl-L-lysyl-D-alanyl-D-alanine. MurAc(oyl-L-Ala-D-gamma-Glu-L-Lys-D-Ala-D-Ala)-diphospho-undecaprenol + UDP-N-acetyl-alpha-D-glucosamine <=> Undecaprenyl-diphospho-N-acetylmuramoyl-(N-acetylglucosamine)-L-alanyl-gamma-D-glutamyl-L-lysyl-D-alanyl-D-alanine + UDP (R05662, EC 2.4.1.227). Catalysed by UDP-N-acetylglucosamine--N-acetylmuramyl-(pentapeptide) pyrophosphoryl-undecaprenol N-acetylglucosamine transferase: murG2 (BCG9842_B0869), murG1 (BCG9842_B1230), murG (BCG9842_B1450).
* UDP-N-acetylmuramoyl-L-alanyl-D-glutamate => UDP-N-acetylmuramoyl-L-alanyl-gamma-D-glutamyl-meso-2,6-diaminopimelate. ATP + UDP-N-acetylmuramoyl-L-alanyl-D-glutamate + meso-2,6-Diaminoheptanedioate <=> ADP + Orthophosphate + UDP-N-acetylmuramoyl-L-alanyl-gamma-D-glutamyl-meso-2,6-diaminopimelate (R02788, EC 6.3.2.13). Catalysed by UDP-N-acetylmuramoyl-L-alanyl-D-glutamate--2,6-diaminopimelate ligase: murE (BCG9842_B1226).
* UDP-N-acetylmuramoyl-L-alanyl-gamma-D-glutamyl-meso-2,6-diaminopimelate + D-Alanyl-D-alanine => UDP-N-acetylmuramoyl-L-alanyl-D-glutamyl-6-carboxy-L-lysyl-D-alanyl-D-alanine. ATP + UDP-N-acetylmuramoyl-L-alanyl-gamma-D-glutamyl-meso-2,6-diaminopimelate + D-Alanyl-D-alanine <=> ADP + Orthophosphate + UDP-N-acetylmuramoyl-L-alanyl-D-glutamyl-6-carboxy-L-lysyl-D-alanyl-D-alanine (R04617, EC 6.3.2.10). Catalysed by UDP-N-acetylmuramoyl-tripeptide--D-alanyl-D-alanine ligase: murF.
* UDP-N-acetylmuramoyl-L-alanyl-D-glutamyl-6-carboxy-L-lysyl-D-alanyl-D-alanine + di-trans,poly-cis-Undecaprenyl phosphate => Undecaprenyl-diphospho-N-acetylmuramoyl-L-alanyl-D-glutamyl-meso-2,6-diaminopimeloyl-D-alanyl-D-alanine. UDP-N-acetylmuramoyl-L-alanyl-D-glutamyl-6-carboxy-L-lysyl-D-alanyl-D-alanine + di-trans,poly-cis-Undecaprenyl phosphate <=> UMP + Undecaprenyl-diphospho-N-acetylmuramoyl-L-alanyl-D-glutamyl-meso-2,6-diaminopimeloyl-D-alanyl-D-alanine (R05630, EC 2.7.8.13). Catalysed by phospho-N-acetylmuramoyl-pentapeptide-transferase: mraY.
* Undecaprenyl-diphospho-N-acetylmuramoyl-L-alanyl-D-glutamyl-meso-2,6-diaminopimeloyl-D-alanyl-D-alanine => Undecaprenyl-diphospho-N-acetylmuramoyl-(N-acetylglucosamine)-L-alanyl-D-glutamyl-meso-2,6-diaminopimeloyl-D-alanyl-D-alanine. Undecaprenyl-diphospho-N-acetylmuramoyl-L-alanyl-D-glutamyl-meso-2,6-diaminopimeloyl-D-alanyl-D-alanine + UDP-N-acetyl-alpha-D-glucosamine <=> Undecaprenyl-diphospho-N-acetylmuramoyl-(N-acetylglucosamine)-L-alanyl-D-glutamyl-meso-2,6-diaminopimeloyl-D-alanyl-D-alanine + UDP (R05032, EC 2.4.1.227). Catalysed by UDP-N-acetylglucosamine--N-acetylmuramyl-(pentapeptide) pyrophosphoryl-undecaprenol N-acetylglucosamine transferase: murG2, murG1, murG.
* UDP-N-acetyl-3-(1-carboxyvinyl)-D-glucosamine => UDP-N-acetylmuramate. UDP-N-acetylmuramate + NADP+ <=> UDP-N-acetyl-3-(1-carboxyvinyl)-D-glucosamine + NADPH + H+ (R03192, EC 1.3.1.98). Catalysed by UDP-N-acetylmuramate dehydrogenase: murB1, murB2.
* D-Alanine <=> D-Alanyl-D-alanine. ATP + 2 D-Alanine <=> ADP + Orthophosphate + D-Alanyl-D-alanine (R01150, EC 6.3.2.4). Catalysed by D-alanine-D-alanine ligase: ddlB (BCG9842_B2741), BCG9842_B5065.
* di-trans,poly-cis-Undecaprenol => di-trans,poly-cis-Undecaprenyl phosphate. ATP + di-trans,poly-cis-Undecaprenol <=> ADP + di-trans,poly-cis-Undecaprenyl phosphate (R05626, EC 2.7.1.66). Catalysed by undecaprenol kinase: dgkA (BCG9842_B0817).
* trans,trans-Farnesyl diphosphate => di-trans,poly-cis-Undecaprenyl diphosphate. trans,trans-Farnesyl diphosphate + 8 Isopentenyl diphosphate <=> di-trans,poly-cis-Undecaprenyl diphosphate + 8 Diphosphate (R06447, EC 2.5.1.31). Catalysed by undecaprenyl diphosphate synthase: uppS (BCG9842_B1323).
* di-trans,poly-cis-Undecaprenyl diphosphate => di-trans,poly-cis-Undecaprenyl phosphate. di-trans,poly-cis-Undecaprenyl diphosphate + H2O <=> di-trans,poly-cis-Undecaprenyl phosphate + Orthophosphate (R05627, EC 3.6.1.27). Catalysed by undecaprenyl-diphosphatase: BCG9842_B2586, bacA1 (BCG9842_B5002), bacA2 (BCG9842_B3908), BCG9842_B4622; undecaprenyl-diphosphatase: BCG9842_B0369, BCG9842_B2635.

[Other genes on the map]
* BCG9842_B3013: penicillin-binding protein 1A/1B [K05366; EC 2.4.99.28, 3.4.16.4]
* BCG9842_B3739: penicillin-binding protein [K05366; EC 2.4.99.28, 3.4.16.4]
* BCG9842_B3835: penicillin-binding protein 1F (PBP-1F) [K12555; EC 2.4.99.28, 3.4.16.4]
* pbpF (BCG9842_B4203): penicillin-binding protein 1 [K12555; EC 2.4.99.28, 3.4.16.4]
* BCG9842_B5453: penicillin-binding protein [K21464; EC 2.4.99.28, 3.4.16.4]
* BCG9842_B1224: penicillin-binding protein [K08724]
* BCG9842_B1225: sporulation specific penicillin-binding protein [K08384]
* BCG9842_B0847: penicillin-binding protein [K21465]
* BCG9842_B2821: penicillin-binding protein [K21465]
* BCG9842_B2155: penicillin-binding protein [K21465]
* BCG9842_B2664: penicillin-binding Protein dimerisation domain family [K21465]
* dacF (BCG9842_B1053): serine-type D-Ala-D-Ala carboxypeptidase DacF [K07258; EC 3.4.16.4]
* BCG9842_B2879: D-alanyl-D-alanine carboxypeptidase [K07258; EC 3.4.16.4]
* dacA (BCG9842_B5305): serine-type D-Ala-D-Ala carboxypeptidase DacA [K07258; EC 3.4.16.4]
* BCG9842_B3821: D-alanyl-D-alanine carboxypeptidase family protein [K07258; EC 3.4.16.4]
* BCG9842_B5439: putative D-alanyl-D-alanine carboxypeptidase [K07258; EC 3.4.16.4]
* BCG9842_B2798: D-alanyl-D-alanine carboxypeptidase family protein [K07258; EC 3.4.16.4]
* BCG9842_B3372: D-alanyl-D-alanine carboxypeptidase family protein [K07258; EC 3.4.16.4]
* BCG9842_B4016: D-alanyl-D-alanine carboxypeptidase family protein [K07258; EC 3.4.16.4]
* BCG9842_B0092: D-alanyl-D-alanine carboxypeptidase family protein [K07258; EC 3.4.16.4]
* BCG9842_B0259: D-alanyl-D-alanine carboxypeptidase family protein [K07260; EC 3.4.17.14]
* BCG9842_B1934: D-alanyl-D-alanine carboxypeptidase [K07260; EC 3.4.17.14]
* BCG9842_B1686: D-alanyl-D-alanine carboxypeptidase family protein [K07260; EC 3.4.17.14]
* BCG9842_B0613: D-alanyl-D-alanine carboxypeptidase family protein [K07260; EC 3.4.17.14]
* BCG9842_B3249: D-alanyl-D-alanine carboxypeptidase family protein [K07260; EC 3.4.17.14]
